unknown_taxon_SEED_model (freiburgermsu/CommScores), a genome-scale metabolic model of an organism or community that the file does not name: subsystems with one or two reactions
The model file names no subsystems; reactions are grouped by the subsystem or pathway that their identifiers have in BiGG, VMH, KEGG or MetaCyc, so a group may be only a fragment of its pathway.

1. Propane 1 2 diol NAD plus oxidoreductase, EC 1.1.1.77
   NAD + (R)-1,2-Propanediol <-> NADH + H+ + D-Lactaldehyde  (cytosol)
   Genes: PAg2_S8_assembly.RAST.CDS.4068 or PAg2_S8_assembly.RAST.CDS.4068_mRNA
Subsystem: methylglyoxal degradation VI

1. Isochorismate pyruvate-hydrolase, EC 3.3.2.1
   H2O + Isochorismate -> Pyruvate + 2,3-Dihydroxy-2,3-dihydrobenzoate  (cytosol)
   Genes: PAg2_S8_assembly.RAST.CDS.2110 or (PAg2_S8_assembly.RAST.CDS.1294 or PAg2_S8_assembly.RAST.CDS.1294_mRNA or PAg2_S8_assembly.RAST.CDS.1975 or PAg2_S8_assembly.RAST.CDS.1975_mRNA or PAg2_S8_assembly.RAST.CDS.4043 or PAg2_S8_assembly.RAST.CDS.4043_mRNA) or PAg2_S8_assembly.RAST.CDS.2110
2. 2,3-dihydro-2,3-dihydroxybenzoate:NAD+ oxidoreductase, EC 1.3.1.28
   NAD + 2,3-Dihydroxy-2,3-dihydrobenzoate -> NADH + H+ + 2,3-Dihydroxybenzoate  (cytosol)
   Genes: PAg2_S8_assembly.RAST.CDS.2109
Subsystem: Biosynthesis of siderophore group nonribosomal peptides

1. S ribosylhomocysteine lyase, EC 4.4.1.21
   S-Ribosylhomocysteine -> Homocysteine + 4-5-dihydroxy-2-3-pentanedione  (cytosol)
   Genes: PAg2_S8_assembly.RAST.CDS.4288
Subsystem: S-adenosyl-L-methionine cycle I

1. sn glycerol 3 phosphate ubiquinone 8 oxidoreductase, EC 1.1.5.3, 1.1.99.5
   Glycerol-3-phosphate + Ubiquinone-8 -> Glycerone-phosphate + Ubiquinol-8  (cytosol)
   Genes: PAg2_S8_assembly.RAST.CDS.2713 or PAg2_S8_assembly.RAST.CDS.2713_mRNA
2. anaerobic glycerol 3 phosphate dehydrogenase, EC 1.1.5.3, 1.1.99.5
   Glycerol-3-phosphate + 2-Demethylmenaquinone 8 -> Glycerone-phosphate + 2-Demethylmenaquinol 8  (cytosol)
   Genes: PAg2_S8_assembly.RAST.CDS.2713 or PAg2_S8_assembly.RAST.CDS.2713_mRNA
Subsystem: glycerol-3-phosphate to cytochrome bo oxidase electron transfer

1. D arabinose 5 phosphate aldose ketose isomerase, EC 5.3.1.13
   D-Arabinose5-phosphate <-> D-Ribulose5-phosphate  (cytosol)
   Genes: PAg2_S8_assembly.RAST.CDS.2094 or PAg2_S8_assembly.RAST.CDS.2094_mRNA
Subsystem: superpathway of (Kdo)2-lipid A biosynthesis

1. diphosphate phosphohydrolase, EC 3.6.1.1
   H2O + PPi -> 2 Phosphate + H+  (cytosol)
   Genes: PAg2_S8_assembly.RAST.CDS.2522 or PAg2_S8_assembly.RAST.CDS.2522_mRNA
Subsystem: (aminomethyl)phosphonate degradation

1. heptosyltransferase I (LPS core synthesis), EC 2.4.-.-
   3 H+ + kdo2-lipid a + ADP-L-glycero-D-manno-heptose <-> ADP + heptosyl-kdo2-lipidA  (cytosol)
   Genes: PAg2_S8_assembly.RAST.CDS.4161 or PAg2_S8_assembly.RAST.CDS.4161_mRNA
2. heptosyltransferase II (LPS core synthesis), EC 2.-.-.-
   ADP-L-glycero-D-manno-heptose + heptosyl-kdo2-lipidA <-> ADP + heptosyl-heptosyl-kdo2-lipidA  (cytosol)
   Genes: (PAg2_S8_assembly.RAST.CDS.400 or PAg2_S8_assembly.RAST.CDS.400_mRNA or PAg2_S8_assembly.RAST.CDS.4162 or PAg2_S8_assembly.RAST.CDS.4162_mRNA) or (PAg2_S8_assembly.RAST.CDS.400 or PAg2_S8_assembly.RAST.CDS.4162)
Subsystem: Lipid A-core biosynthesis (E. coli K-12)

1. 2-deoxy-D-gluconate 3-dehydrogenase, EC 1.1.1.125
   NAD + 2-Deoxy-D-gluconate <-> NADH + H+ + 3-Dehydro-2-deoxy-D-gluconate  (cytosol)
   Genes: PAg2_S8_assembly.RAST.CDS.565 or PAg2_S8_assembly.RAST.CDS.592
2. 2-Deoxy-D-glucose 6-phosphate phosphohydrolase, EC 3.1.3.68
   H2O + 2-Deoxy-D-glucose 6-phosphate -> Phosphate + H+ + 2-Deoxy-D-glucose  (cytosol)
   Genes: PAg2_S8_assembly.RAST.CDS.594
Subsystem: 2-deoxy-D-glucose 6-phosphate degradation

1. Spermidine acetyltransferase, EC 2.3.1.57
   Acetyl-CoA + Spermidine -> CoA + H+ + N1-Acetylspermidine  (cytosol)
   Genes: PAg2_S8_assembly.RAST.CDS.3618 or PAg2_S8_assembly.RAST.CDS.3618_mRNA
Subsystem: spermine and spermidine degradation I

1. lauroyl CoA hydrolase, EC 3.1.2.2
   H2O + Lauroyl-CoA -> CoA + H+ + ddca  (cytosol)
   Genes: PAg2_S8_assembly.RAST.CDS.3304 or PAg2_S8_assembly.RAST.CDS.3304_mRNA
Subsystem: sporopollenin precursors biosynthesis

1. (5-Glutamyl)-peptide:amino-acid 5-glutamyltransferase, EC 2.3.2.2
   L-Glutamate + L-3-Cyanoalanine <-> H2O + gamma-Glutamyl-beta-cyanoalanine  (cytosol)
   Genes: PAg2_S8_assembly.RAST.CDS.2689 or PAg2_S8_assembly.RAST.CDS.2947 or PAg2_S8_assembly.RAST.CDS.4383
Subsystem: Cyanoamino acid metabolism

1. Estrone 3-sulfate sulfohydrolase, EC 3.1.6.1, 3.1.6.2
   H2O + Estrone 3-sulfate <-> Sulfate + H+ + Estrone  (cytosol)
   Genes: PAg2_S8_assembly.RAST.CDS.2453 or PAg2_S8_assembly.RAST.CDS.2453_mRNA
Subsystem: Steroid hormone biosynthesis

1. 2-dehydro-D-gluconate:NADP+ 2-oxidoreductase, EC 1.1.1.274
   NADP + 2-Dehydro-D-gluconate <-> NADPH + H+ + 2,5-diketo-D-gluconate  (cytosol)
   Genes: PAg2_S8_assembly.RAST.CDS.2430
2. 5 dehydro D gluconate NADP plus 2 oxidoreductase, EC 1.1.1.-, 1.1.1.215
   NADPH + H+ + 2,5-diketo-D-gluconate <-> NADP + 5-Dehydrogluconate  (cytosol)
   Genes: PAg2_S8_assembly.RAST.CDS.2890
Subsystem: ketogluconate metabolism

1. L Aspartate 4 semialdehyde hydro lyase adding pyruvate and cyclizing, EC 4.2.1.52
   Pyruvate + L-Aspartate4-semialdehyde -> 2 H2O + H+ + Dihydrodipicolinate  (cytosol)
   Genes: PAg2_S8_assembly.RAST.CDS.3498 or PAg2_S8_assembly.RAST.CDS.3498_mRNA
Subsystem: L-lysine biosynthesis I

1. glycerol transport in/out via diffusion reversible
   Glycerol [cytosol] <-> Glycerol [extracellular]
   Genes: PAg2_S8_assembly.RAST.CDS.4191 or PAg2_S8_assembly.RAST.CDS.4191_mRNA
Subsystem: glycerol degradation I

1. FMNH2:NAD+ oxidoreductase, EC 1.5.1.-, 1.5.1.29, 1.5.1.39
   NADH + FMN + 2 H+ -> NAD + FMNH2  (cytosol)
   Genes: PAg2_S8_assembly.RAST.CDS.1702
2. FMNH2:NADP+ oxidoreductase, EC 1.5.1.-, 1.5.1.29, 1.5.1.38
   NADPH + FMN + 2 H+ -> NADP + FMNH2  (cytosol)
   Genes: PAg2_S8_assembly.RAST.CDS.1702 or PAg2_S8_assembly.RAST.CDS.1702_mRNA or PAg2_S8_assembly.RAST.CDS.228 or PAg2_S8_assembly.RAST.CDS.228_mRNA
Subsystem: Butirosin and neomycin biosynthesis

1. acyl CoA sn glycerol 3 phosphate 1 O acyltransferase, EC 2.3.1.15
   Glycerol-3-phosphate + strcoa -> CoA + 1-octadecanoyl-sn-glycerol 3-phosphate  (cytosol)
   Genes: PAg2_S8_assembly.RAST.CDS.1956 or PAg2_S8_assembly.RAST.CDS.1956_mRNA
Subsystem: superpathway of phospholipid biosynthesis I (bacteria)

1. Acylamide aminohydrolase, EC 3.5.1.4
   H2O + Benzamide -> NH3 + Benzoate  (cytosol)
   Genes: PAg2_S8_assembly.RAST.CDS.3407 or PAg2_S8_assembly.RAST.CDS.3407_mRNA
Subsystem: Aminobenzoate degradation

1. D-glucose transport in via proton symport
   D-Glucose [extracellular] + H+ [extracellular] -> D-Glucose [cytosol] + H+ [cytosol]
   Genes: PAg2_S8_assembly.RAST.CDS.3966 or PAg2_S8_assembly.RAST.CDS.3966_mRNA
Subsystem: 1,3-propanediol biosynthesis (engineered)

1. propanoyl CoA NADP plus 2 oxidoreductase, EC 1.3.1.-, 1.3.1.84
   NADPH + Acrylyl-CoA <-> NADP + Propionyl-CoA  (cytosol)
   Genes: PAg2_S8_assembly.RAST.CDS.2363 or PAg2_S8_assembly.RAST.CDS.2363_mRNA
2. Succinate:(acceptor) oxidoreductase, EC 1.3.99.1
   FAD + Succinate + H+ -> Fumarate + FADH2  (cytosol)
   Genes: (PAg2_S8_assembly.RAST.CDS.17 or PAg2_S8_assembly.RAST.CDS.17_mRNA) and (PAg2_S8_assembly.RAST.CDS.15 or PAg2_S8_assembly.RAST.CDS.15_mRNA) and (PAg2_S8_assembly.RAST.CDS.14 or PAg2_S8_assembly.RAST.CDS.14_mRNA) and (PAg2_S8_assembly.RAST.CDS.16 or PAg2_S8_assembly.RAST.CDS.16_mRNA)
Subsystem: Carbon fixation pathways in prokaryotes

1. ATP:lipoate adenylyltransferase, EC 2.7.7.63
   ATP + Lipoate -> PPi + Lipoyl-AMP  (cytosol)
   Genes: PAg2_S8_assembly.RAST.CDS.1885 or PAg2_S8_assembly.RAST.CDS.1885_mRNA
2. ATP:lipoate adenylyltransferase, EC 2.7.7.63
   ATP + (R)-Lipoic acid -> PPi + Lipoyl-AMP  (cytosol)
   Genes: PAg2_S8_assembly.RAST.CDS.1885 or PAg2_S8_assembly.RAST.CDS.1885_mRNA
Subsystem: Lipoic acid metabolism

1. Superoxide:superoxide oxidoreductase, EC 1.15.1.1
   O2 + H2O2 -> 2 H+ + 2 O2-  (cytosol)
   Genes: (PAg2_S8_assembly.RAST.CDS.645 or PAg2_S8_assembly.RAST.CDS.645_mRNA) or (PAg2_S8_assembly.RAST.CDS.2940 or PAg2_S8_assembly.RAST.CDS.2940_mRNA)
Subsystem: superoxide radicals degradation

1. FAD dependent malate dehydrogenase, EC 1.1.5.4, 1.1.99.16
   L-Malate + Ubiquinone-8 -> Oxaloacetate + Ubiquinol-8  (cytosol)
   Genes: PAg2_S8_assembly.RAST.CDS.1898 or PAg2_S8_assembly.RAST.CDS.1898_mRNA or PAg2_S8_assembly.RAST.CDS.2577 or PAg2_S8_assembly.RAST.CDS.2577_mRNA
Subsystem: TCA cycle VII (acetate-producers)

1. D-Glucose-1-phosphate phosphohydrolase, EC 3.1.3.10
   H2O + Glucose-1-phosphate -> Phosphate + D-Glucose  (cytosol)
   Genes: (PAg2_S8_assembly.RAST.CDS.257 or PAg2_S8_assembly.RAST.CDS.257_mRNA) or (PAg2_S8_assembly.RAST.CDS.4122 or PAg2_S8_assembly.RAST.CDS.4122_mRNA)
Subsystem: glucose and glucose-1-phosphate degradation

1. rxn11510, EC 2.7.1.-, 2.7.1.218
   ATP + fructoselysine -> ADP + Fructoselysine 6-phosphate  (cytosol)
   Genes: PAg2_S8_assembly.RAST.CDS.1739 or PAg2_S8_assembly.RAST.CDS.1739_mRNA
Subsystem: fructoselysine and psicoselysine degradation

1. Farnesyl diphosphate Isopentenyl diphosphate farnesyl cistransferase, EC 2.5.1.-
   Isopentenyldiphosphate + Farnesyldiphosphate -> PPi + H+ + trans,trans,cis-Geranylgeranyl diphosphate  (cytosol)
   Genes: PAg2_S8_assembly.RAST.CDS.4492 or PAg2_S8_assembly.RAST.CDS.4492_mRNA
Subsystem: rubber biosynthesis

1. Phosphoenolpyruvate:glycerone phosphotransferase, EC 2.7.1.121
   Phosphoenolpyruvate + Glycerone <-> Pyruvate + Glycerone-phosphate  (cytosol)
   Genes: PAg2_S8_assembly.RAST.CDS.3463 or PAg2_S8_assembly.RAST.CDS.3463_mRNA
Subsystem: glycerol degradation V

1. S-(hydroxymethyl)glutathione:NADP+ oxidoreductase, EC 1.1.1.284
   NADP + S-(Hydroxymethyl)glutathione <-> NADPH + H+ + S-Formylglutathione  (cytosol)
   Genes: PAg2_S8_assembly.RAST.CDS.1464 or PAg2_S8_assembly.RAST.CDS.1464_mRNA
Subsystem: formaldehyde oxidation II (glutathione-dependent)

1. rxn11040, EC 1.1.1.343, 1.1.1.44
   NAD + 6-Phospho-D-gluconate -> NADH + CO2 + D-Ribulose5-phosphate  (cytosol)
   Genes: PAg2_S8_assembly.RAST.CDS.1397 or PAg2_S8_assembly.RAST.CDS.1397_mRNA
Subsystem: heterolactic fermentation

1. S-adenosyl-L-methionine:uroporphyrinogen-III C-methyltransferase, EC 2.1.1.107
   S-Adenosyl-L-methionine + UroporphyrinogenIII <-> S-Adenosyl-homocysteine + H+ + Precorrin 1  (cytosol)
   Genes: PAg2_S8_assembly.RAST.CDS.2750 or PAg2_S8_assembly.RAST.CDS.4255 or PAg2_S8_assembly.RAST.CDS.562 or PAg2_S8_assembly.RAST.CDS.562_mRNA
2. S-adenosyl-L-methionine:precorrin-1 C-methyltransferase, EC 2.1.1.107
   S-Adenosyl-L-methionine + Precorrin 1 <-> S-Adenosyl-homocysteine + Precorrin 2  (cytosol)
   Genes: PAg2_S8_assembly.RAST.CDS.2750 or PAg2_S8_assembly.RAST.CDS.4255 or PAg2_S8_assembly.RAST.CDS.562 or PAg2_S8_assembly.RAST.CDS.562_mRNA
Subsystem: adenosylcobalamin biosynthesis II (aerobic)

1. alanine racemase, EC 5.1.1.1
   L-Alanine <-> D-Alanine  (cytosol)
   Genes: (PAg2_S8_assembly.RAST.CDS.1045 or PAg2_S8_assembly.RAST.CDS.1045_mRNA) or (PAg2_S8_assembly.RAST.CDS.1640 or PAg2_S8_assembly.RAST.CDS.1640_mRNA)
2. D-AlanineD-Alanine ligase (ADP-forming), EC 6.3.2.4
   ATP + 2 D-Alanine -> ADP + Phosphate + H+ + Ala-Ala  (cytosol)
   Genes: PAg2_S8_assembly.RAST.CDS.2471 or PAg2_S8_assembly.RAST.CDS.2471_mRNA or PAg2_S8_assembly.RAST.CDS.3886 or PAg2_S8_assembly.RAST.CDS.3886_mRNA
Subsystem: D-Alanine metabolism

1. D-lactate dehydrogenase, EC 1.1.-.-, 1.1.2.4, 1.1.5.-
   D-Lactate + Ubiquinone-8 -> Pyruvate + Ubiquinol-8  (cytosol)
   Genes: PAg2_S8_assembly.RAST.CDS.91 or PAg2_S8_assembly.RAST.CDS.917 or PAg2_S8_assembly.RAST.CDS.917_mRNA or PAg2_S8_assembly.RAST.CDS.91_mRNA
Subsystem: superpathway of methylglyoxal degradation

1. dihydronicotinamide adenine dinucleotide coenzyme Q reductase, EC 1.6.5.2, 1.6.5.3, 1.6.5.9
   NADH + H+ + Ubiquinone-8 -> NAD + Ubiquinol-8  (cytosol)
   Genes: (PAg2_S8_assembly.RAST.CDS.376 or PAg2_S8_assembly.RAST.CDS.376_mRNA) or (PAg2_S8_assembly.RAST.CDS.1965 or PAg2_S8_assembly.RAST.CDS.1965_mRNA) or (PAg2_S8_assembly.RAST.CDS.806 or PAg2_S8_assembly.RAST.CDS.806_mRNA)
2. fumarate reductase complex ie FRD involved in anaerobic respiration repressed in aerobic respiration, EC 1.3.5.1, 1.3.99.1
   Succinate + Ubiquinone-8 -> Fumarate + Ubiquinol-8  (cytosol)
   Genes: (PAg2_S8_assembly.RAST.CDS.17 or PAg2_S8_assembly.RAST.CDS.17_mRNA) and PAg2_S8_assembly.RAST.CDS.16 and (PAg2_S8_assembly.RAST.CDS.14 or PAg2_S8_assembly.RAST.CDS.14_mRNA) and (PAg2_S8_assembly.RAST.CDS.15 or PAg2_S8_assembly.RAST.CDS.15_mRNA) and PAg2_S8_assembly.RAST.CDS.17 and (PAg2_S8_assembly.RAST.CDS.16 or PAg2_S8_assembly.RAST.CDS.16_mRNA)
Subsystem: aerobic respiration I (cytochrome c)

1. Stearoyl CoA hydrolase, EC 3.1.2.2
   H2O + strcoa -> CoA + H+ + ocdca  (cytosol)
   Genes: PAg2_S8_assembly.RAST.CDS.3304 or PAg2_S8_assembly.RAST.CDS.3304_mRNA
Subsystem: Biosynthesis of unsaturated fatty acids

1. geranylgeranyl diphosphate isopentenyl diphosphate transtransferase, EC 2.5.1.81
   Isopentenyldiphosphate + Geranylgeranyl diphosphate -> PPi + H+ + pendp  (cytosol)
   Genes: PAg2_S8_assembly.RAST.CDS.2104 or PAg2_S8_assembly.RAST.CDS.2104_mRNA
Subsystem: ophiobolin F biosynthesis

1. 4-Carboxymuconolactone carboxy-lyase, EC 4.1.1.44
   H+ + 4-Carboxymuconolactone -> CO2 + 3-oxoadipate-enol-lactone  (cytosol)
   Genes: PAg2_S8_assembly.RAST.CDS.1629 or PAg2_S8_assembly.RAST.CDS.1629_mRNA or PAg2_S8_assembly.RAST.CDS.3369 or PAg2_S8_assembly.RAST.CDS.3369_mRNA
Subsystem: Benzoate degradation

1. S methylmethionine homocysteine transmethylase, EC 2.1.1.10
   Homocysteine + S-Methyl-L-methionine <-> 2 L-Methionine + H+  (cytosol)
   Genes: PAg2_S8_assembly.RAST.CDS.3620 or PAg2_S8_assembly.RAST.CDS.3620_mRNA
Subsystem: L-methionine salvage from L-homocysteine

1. pyruvic cytochrome b1 dehydrogenase, EC 1.2.2.2, 1.2.5.1
   H2O + Pyruvate + Ubiquinone-8 -> CO2 + Acetate + Ubiquinol-8  (cytosol)
   Genes: PAg2_S8_assembly.RAST.CDS.178 or PAg2_S8_assembly.RAST.CDS.178_mRNA
Subsystem: pyruvate to cytochrome bo oxidase electron transfer

1. acyl coenzyme A ligase, EC 6.2.1.3
   ATP + CoA + ocdca -> PPi + AMP + H+ + strcoa  (cytosol)
   Genes: PAg2_S8_assembly.RAST.CDS.1060 or PAg2_S8_assembly.RAST.CDS.1060_mRNA
2. acyl coenzyme A ligase, EC 6.2.1.3
   ATP + CoA + Myristic acid -> PPi + AMP + H+ + Myristoyl-CoA  (cytosol)
   Genes: PAg2_S8_assembly.RAST.CDS.1060 or PAg2_S8_assembly.RAST.CDS.1060_mRNA
Subsystem: long-chain fatty acid activation

1. AMID5, EC 3.5.1.4
   H2O + Acrylamide -> NH3 + Acrylate  (cytosol)
   Genes: PAg2_S8_assembly.RAST.CDS.3407 or PAg2_S8_assembly.RAST.CDS.3407_mRNA
Subsystem: Styrene degradation

1. UDPglucose:D-glucose-6-phosphate 1-alpha-D-glucosyltransferase, EC 2.4.1.15
   UDP-glucose + D-glucose-6-phosphate <-> UDP + Trehalose 6-phosphate  (cytosol)
   Genes: PAg2_S8_assembly.RAST.CDS.1172 or PAg2_S8_assembly.RAST.CDS.1172_mRNA or PAg2_S8_assembly.RAST.CDS.1752 or PAg2_S8_assembly.RAST.CDS.1752_mRNA
Subsystem: trehalose biosynthesis I

1. S dihydroorotate quinone oxidoreductase, EC 1.3.3.1, 1.3.5.2
   S-Dihydroorotate + Ubiquinone-8 -> Orotate + Ubiquinol-8  (cytosol)
   Genes: PAg2_S8_assembly.RAST.CDS.232 or PAg2_S8_assembly.RAST.CDS.232_mRNA
Subsystem: superpathway of histidine, purine, and pyrimidine biosynthesis

1. acyl-[acyl-carrier-protein] synthetase  (n-C10:0), EC 6.2.1.20
   ATP + Decanoate + ACP -> PPi + AMP + H+ + Decanoyl-ACP  (cytosol)
   Genes: PAg2_S8_assembly.RAST.CDS.2161 or ((PAg2_S8_assembly.RAST.CDS.296 or PAg2_S8_assembly.RAST.CDS.296_mRNA or PAg2_S8_assembly.RAST.CDS.297 or PAg2_S8_assembly.RAST.CDS.297_mRNA or PAg2_S8_assembly.RAST.CDS.360 or PAg2_S8_assembly.RAST.CDS.360_mRNA) and PAg2_S8_assembly.RAST.CDS.2161)
Subsystem: 9-decynoate biosynthesis

1. Indole-3-acetamide amidohydrolase, EC 3.5.1.4
   H2O + Indole-3-acetamide -> NH3 + Indoleacetate  (cytosol)
   Genes: PAg2_S8_assembly.RAST.CDS.3407 or PAg2_S8_assembly.RAST.CDS.3407_mRNA
2. rxn02989
   2-Amino-3-carboxymuconate semialdehyde -> H2O + Quinolinate  (cytosol)
   Genes: unknown gene
Subsystem: Tryptophan metabolism

1. L-alanyl-gamma-glutamate epimerase, EC 5.1.1.-, 5.1.1.20
   L-alanine-D-glutamate <-> L-alanine-L-glutamate  (cytosol)
   Genes: PAg2_S8_assembly.RAST.CDS.493 or PAg2_S8_assembly.RAST.CDS.493_mRNA or PAg2_S8_assembly.RAST.CDS.927 or PAg2_S8_assembly.RAST.CDS.927_mRNA
Subsystem: muropeptide degradation

1. ATP:Sedoheptulose 7-phosphate 1-phosphotransferase, EC 2.7.1.11
   ATP + Sedoheptulose7-phosphate -> ADP + H+ + Sedoheptulose 1,7-bisphosphate  (cytosol)
   Genes: PAg2_S8_assembly.RAST.CDS.4181 or PAg2_S8_assembly.RAST.CDS.4181_mRNA or PAg2_S8_assembly.RAST.CDS.761 or PAg2_S8_assembly.RAST.CDS.761_mRNA
Subsystem: sedoheptulose bisphosphate bypass

1. pyruvate carboxy lyase acetaldehyde forming, EC 4.1.1.1
   Pyruvate + H+ -> CO2 + Acetaldehyde  (cytosol)
   Genes: PAg2_S8_assembly.RAST.CDS.3225
Subsystem: pyruvate fermentation to ethanol II

1. glycinamide ribonucleotide transformylase, EC 2.1.2.-
   ATP + Formate + GAR -> ADP + Phosphate + H+ + N-Formyl-GAR  (cytosol)
   Genes: PAg2_S8_assembly.RAST.CDS.1121 or PAg2_S8_assembly.RAST.CDS.1121_mRNA
Subsystem: superpathway of purine nucleotides de novo biosynthesis II

1. D glucose 6 phosphate NADP plus 1 oxidoreductase, EC 1.1.1.363, 1.1.1.49
   NADP + D-glucose-6-phosphate -> NADPH + H+ + 6-phospho-D-glucono-1-5-lactone  (cytosol)
   Genes: PAg2_S8_assembly.RAST.CDS.1123 or PAg2_S8_assembly.RAST.CDS.1123_mRNA
Subsystem: pentose phosphate pathway (oxidative branch) I

1. L-2-amino-3-oxobutanoate decarboxylation (spontaneous)
   H+ + L-2-Amino-acetoacetate -> CO2 + Aminoacetone  (cytosol)
   Genes: PAg2_S8_assembly.RAST.CDS.851
Subsystem: aminopropanol phosphate biosynthesis II

1. 4-amino-5-aminomethyl-2-methylpyrimidine aminohydrolase, EC 3.5.99.2
   NH3 + Toxopyrimidine -> H2O + H+ + (4-amino-2-methylpyrimidin-5-yl)methanaminium  (cytosol)
   Genes: PAg2_S8_assembly.RAST.CDS.1717
Subsystem: base-degraded thiamine salvage

1. thiazole synthase, EC 2.8.1.10
   1-deoxy-D-xylulose5-phosphate + Iminoglycine + C-terminal Gly-NH-CH(2)-C(O)SH residue -> 2 H2O + H+ + (2R,5Z)-4-methyl-5-[2-(phosphonatooxy)ethylidene]-2,5-dihydro-1,3-thiazole-2-carboxylate + C-terminal Gly-Gly residue  (cytosol)
   Genes: PAg2_S8_assembly.RAST.CDS.4046 or PAg2_S8_assembly.RAST.CDS.4046_mRNA
2. ATP:[ThiS] adenylyltransferase, EC 2.7.7.73, 2.7.7.M15
   ATP + C-terminal Gly-Gly residue -> PPi + Adenylated-ThiS-Proteins  (cytosol)
   Genes: PAg2_S8_assembly.RAST.CDS.4047 or PAg2_S8_assembly.RAST.CDS.4047_mRNA
Subsystem: thiazole biosynthesis II (aerobic bacteria)

1. molybdenum cofactor cytidylyltransferase, EC 2.7.7.76
   CTP + Mo-molybdopterin <-> PPi + MCD  (cytosol)
   Genes: PAg2_S8_assembly.RAST.CDS.1665 or PAg2_S8_assembly.RAST.CDS.1665_mRNA
Subsystem: cytidylyl molybdenum cofactor biosynthesis

1. pyruvate:NAD+ 2-oxidoreductase (CoA-acetylating), EC 1.2.1.-, 1.2.1.M10, 1.2.4.1
   NAD + CoA + Pyruvate -> NADH + CO2 + Acetyl-CoA  (cytosol)
   Genes: PAg2_S8_assembly.RAST.CDS.3862 and (PAg2_S8_assembly.RAST.CDS.3864 or PAg2_S8_assembly.RAST.CDS.3864_mRNA) and (PAg2_S8_assembly.RAST.CDS.3863 or PAg2_S8_assembly.RAST.CDS.3863_mRNA) and PAg2_S8_assembly.RAST.CDS.3862
Subsystem: pyruvate fermentation to acetate and lactate I

1. ATP:methylphosphonate 5-triphosphoribosyltransferase, EC 2.7.8.37
   ATP + (methyl)phosphonate -> Adenine + RPnTP  (cytosol)
   Genes: (PAg2_S8_assembly.RAST.CDS.1283 or PAg2_S8_assembly.RAST.CDS.1283_mRNA) and (PAg2_S8_assembly.RAST.CDS.1278 or PAg2_S8_assembly.RAST.CDS.1278_mRNA) and (PAg2_S8_assembly.RAST.CDS.1281 or PAg2_S8_assembly.RAST.CDS.1281_mRNA) and (PAg2_S8_assembly.RAST.CDS.1282 or PAg2_S8_assembly.RAST.CDS.1282_mRNA)
2. RXN0-6733, EC 3.6.1.63
   H2O + RPnTP -> PPi + 2 H+ + 1-O-(methylphosphinato)-5-O-phosphonato-alpha-D-ribofuranose  (cytosol)
   Genes: PAg2_S8_assembly.RAST.CDS.1277 or PAg2_S8_assembly.RAST.CDS.1277_mRNA
Subsystem: Phosphonate and phosphinate metabolism

1. 2 3 Dihydroxy 3 methylbutanoate NADP plus oxidoreductase isomerizing, EC 1.1.1.86
   NADP + (2R)-2,3-dihydroxy-3-methylbutanoate <-> NADPH + H+ + (2S)-2-hydroxy-2-methyl-3-oxobutanoate  (cytosol)
   Genes: PAg2_S8_assembly.RAST.CDS.2567 or PAg2_S8_assembly.RAST.CDS.2567_mRNA
Subsystem: superpathway of branched chain amino acid biosynthesis

1. L-ascorbate transport via PEP:Pyr PTS (periplasm)
   L-Ascorbate [extracellular] + Phosphoenolpyruvate [cytosol] <-> Pyruvate [cytosol] + L-Ascorbate 6-phosphate [cytosol]
   Genes: PAg2_S8_assembly.RAST.CDS.766 or PAg2_S8_assembly.RAST.CDS.766_mRNA
Subsystem: L-ascorbate degradation I (bacterial, anaerobic)

1. F1 ATPase, EC 3.6.3.14, 7.1.2.2
   ADP [cytosol] + Phosphate [cytosol] + 4 H+ [extracellular] <-> H2O [cytosol] + ATP [cytosol] + 3 H+ [cytosol]
   Genes: (PAg2_S8_assembly.RAST.CDS.2854 or PAg2_S8_assembly.RAST.CDS.2854_mRNA) and (PAg2_S8_assembly.RAST.CDS.2860 or PAg2_S8_assembly.RAST.CDS.2860_mRNA) and (PAg2_S8_assembly.RAST.CDS.2855 or PAg2_S8_assembly.RAST.CDS.2855_mRNA) and (PAg2_S8_assembly.RAST.CDS.2859 or PAg2_S8_assembly.RAST.CDS.2859_mRNA) and (PAg2_S8_assembly.RAST.CDS.2857 or PAg2_S8_assembly.RAST.CDS.2857_mRNA) and (PAg2_S8_assembly.RAST.CDS.2858 or PAg2_S8_assembly.RAST.CDS.2858_mRNA) and PAg2_S8_assembly.RAST.CDS.2853 and (PAg2_S8_assembly.RAST.CDS.2856 or PAg2_S8_assembly.RAST.CDS.2856_mRNA) and (PAg2_S8_assembly.RAST.CDS.2861 or PAg2_S8_assembly.RAST.CDS.2861_mRNA)
Subsystem: ATP biosynthesis

1. nitrate transport in via nitrite antiport (periplasm)
   Nitrite [cytosol] + Nitrate [extracellular] <-> Nitrite [extracellular] + Nitrate [cytosol]
   Genes: PAg2_S8_assembly.RAST.CDS.4271
Subsystem: nitrate reduction I (denitrification)

1. RXN0-5306, EC 5.1.3.-, 5.1.3.32
   alpha-L-Rhamnose <-> beta-L-Rhamnose  (cytosol)
   Genes: PAg2_S8_assembly.RAST.CDS.873 or PAg2_S8_assembly.RAST.CDS.873_mRNA
Subsystem: superpathway of fucose and rhamnose degradation

1. thiamin phosphate synthase, EC 2.5.1.3
   2 H+ + 4-Amino-2-methyl-5-diphosphomethylpyrimidine + (2R,5Z)-4-methyl-5-[2-(phosphonatooxy)ethylidene]-2,5-dihydro-1,3-thiazole-2-carboxylate -> CO2 + PPi + Thiamine phosphate  (cytosol)
   Genes: PAg2_S8_assembly.RAST.CDS.4560 or PAg2_S8_assembly.RAST.CDS.4560_mRNA
Subsystem: thiamine diphosphate biosynthesis I (E. coli)

1. rxn41683_c0
   H+ + Molybdopterin + Mo-molybdopterin <-> H2O + bis(molybdenum cofactor)  (cytosol)
   Genes: PAg2_S8_assembly.RAST.CDS.4110 or PAg2_S8_assembly.RAST.CDS.4110_mRNA
2. rxn44539_c0, EC 2.7.7.77
   2 GTP + bis(molybdenum cofactor) <-> 2 PPi + bis(guanylyl molybdopterin) cofactor  (cytosol)
   Genes: PAg2_S8_assembly.RAST.CDS.4110 or PAg2_S8_assembly.RAST.CDS.4110_mRNA
Subsystem: bis(guanylyl molybdenum cofactor) biosynthesis

1. rxn46694_c0, EC 2.5.1.129
   FMNH2 + DMAP <-> Phosphate + 3,3,4,5-tetramethyl-7-[(2S,3S,4R)-2,3,4-trihydroxy-5-(phosphonatooxy)pentyl]-2,3-dihydro-1H,7H-naphtho[1,8-fg]pteridine-9,11(8H,10H)-dione  (cytosol)
   Genes: PAg2_S8_assembly.RAST.CDS.3132 or PAg2_S8_assembly.RAST.CDS.3132_mRNA
Subsystem: prenylated FMNH2 biosynthesis

1. L-lysine:8-amino-7-oxononanoate aminotransferase, EC 2.6.1.105
   L-Lysine + 8-Amino-7-oxononanoate <-> 7-8-Diaminononanoate + Allysine  (cytosol)
   Genes: PAg2_S8_assembly.RAST.CDS.56 or PAg2_S8_assembly.RAST.CDS.56_mRNA
Subsystem: biotin biosynthesis II

1. MobA, EC 2.7.7.77
   GTP + Mo-molybdopterin <-> PPi + MGD  (cytosol)
   Genes: PAg2_S8_assembly.RAST.CDS.4110 or PAg2_S8_assembly.RAST.CDS.4110_mRNA
Subsystem: guanylyl molybdenum cofactor biosynthesis

1. arsenite:proton antiport
   H+ [extracellular] + Arsenite [cytosol] <-> H+ [cytosol] + Arsenite [extracellular]
   Genes: PAg2_S8_assembly.RAST.CDS.4411
Subsystem: arsenic detoxification (yeast)

1. PAPS reductase thioredoxin dependent, EC 1.8.4.8
   3-phosphoadenylylsulfate + Red-Thioredoxin -> Adenosine 3-5-bisphosphate + H+ + Sulfite + Ox-Thioredoxin  (cytosol)
   Genes: PAg2_S8_assembly.RAST.CDS.4252 or PAg2_S8_assembly.RAST.CDS.4252_mRNA
Subsystem: superpathway of L-methionine biosynthesis (by sulfhydrylation)

1. rxn43581_c0, EC 1.17.7.3
   H2O + 1-Hydroxy-2-methyl-2-butenyl 4-diphosphate + Oxidized-flavodoxins <-> 2 H+ + 2-C-methyl-D-erythritol2-4-cyclodiphosphate + Reduced-flavodoxins  (cytosol)
   Genes: PAg2_S8_assembly.RAST.CDS.3543 or PAg2_S8_assembly.RAST.CDS.3543_mRNA
Subsystem: methylerythritol phosphate pathway I

1. RXN0-6734
   S-Adenosyl-L-methionine + H+ + 1-O-(methylphosphinato)-5-O-phosphonato-alpha-D-ribofuranose <-> L-Methionine + Methane + 5'-Deoxyadenosine + 5-phospho-alpha-D-ribose 1,2-cyclic phosphate  (cytosol)
   Genes: PAg2_S8_assembly.RAST.CDS.1280 or PAg2_S8_assembly.RAST.CDS.1280_mRNA
Subsystem: methylphosphonate degradation II

1. octanoyl:GcvH transferase, EC 2.3.1.181
   Octanoyl-ACP + Gcv-H <-> H+ + ACP + N(6)-octanoyl-L-lysine residue  (cytosol)
   Genes: PAg2_S8_assembly.RAST.CDS.3413 or PAg2_S8_assembly.RAST.CDS.3413_mRNA
Subsystem: lipoate biosynthesis and incorporation III (Bacillus)

1. RXN-3443, EC 1.2.1.3
   H2O + NAD + Glyceraldehyde3-phosphate -> NADH + 2 H+ + 3-Phosphoglycerate  (cytosol)
   Genes: PAg2_S8_assembly.RAST.CDS.1316 or PAg2_S8_assembly.RAST.CDS.1316_mRNA or PAg2_S8_assembly.RAST.CDS.450 or PAg2_S8_assembly.RAST.CDS.450_mRNA
Subsystem: Entner-Doudoroff pathway III (semi-phosphorylative)

1. NADPH thioredoxin reductase, EC 1.8.1.9
   NADP + Red-Thioredoxin <-> NADPH + H+ + Ox-Thioredoxin  (cytosol)
   Genes: PAg2_S8_assembly.RAST.CDS.188 or PAg2_S8_assembly.RAST.CDS.188_mRNA
Subsystem: thioredoxin pathway

1. rxn43837_c0
   C15812 + Adenylated-ThiS-Proteins + 2 Reducedferredoxin -> AMP + Sulfur-Carrier-Proteins-ThiI + C-terminal Gly-NH-CH(2)-C(O)SH residue + 2 Oxidizedferredoxin  (cytosol)
   Genes: PAg2_S8_assembly.RAST.CDS.3273
Subsystem: thiazole biosynthesis I (facultative anaerobic bacteria)

1. rxn42682_c0, EC 1.14.13.195
   NADPH + O2 + Ornithine -> H2O + NADP + (2S)-2-azaniumyl-5-(hydroxyamino)pentanoate  (cytosol)
   Genes: PAg2_S8_assembly.RAST.CDS.1800
Subsystem: pyoverdine I biosynthesis

1. maltodextrin phosphorylase, EC 2.4.1.1
   Phosphate + Maltotetraose <-> Glucose-1-phosphate + Amylotriose  (cytosol)
   Genes: (PAg2_S8_assembly.RAST.CDS.2703 or PAg2_S8_assembly.RAST.CDS.2703_mRNA) and (PAg2_S8_assembly.RAST.CDS.2718 or PAg2_S8_assembly.RAST.CDS.2718_mRNA or PAg2_S8_assembly.RAST.CDS.4097 or PAg2_S8_assembly.RAST.CDS.4097_mRNA)
Subsystem: glycogen degradation I

1. cysteine:[ThiI sulfur-carrier protein]-L-cysteine sulfurtransferase desulfurase
   L-Cysteine + Sulfur-Carrier-Proteins-ThiI -> L-Alanine + C15812  (cytosol)
   Genes: PAg2_S8_assembly.RAST.CDS.624 and PAg2_S8_assembly.RAST.CDS.3553
Subsystem: thiazole component of thiamine diphosphate biosynthesis I

1. RXN-8243
   H2O2 + 2-Oxo-6-aminocaproate -> H2O + CO2 + 5-Aminopentanoate  (cytosol)
   Genes: unknown gene
Subsystem: L-lysine degradation VII

1. L aspartate fumarate oxidoreductase deaminating, EC 1.4.3.16
   L-Aspartate + Fumarate -> Succinate + H+ + Iminoaspartate  (cytosol)
   Genes: PAg2_S8_assembly.RAST.CDS.3586
Subsystem: NAD de novo biosynthesis IV (anaerobic)

1. propanoyl CoA glyoxylate C propanoyltransferase thioester hydrolysing 2 carboxyethyl forming, EC 2.3.3.11
   H2O + Glyoxalate + Propionyl-CoA -> CoA + H+ + 2-Hydroxyglutarate  (cytosol)
   Genes: unknown gene
Subsystem: C5-Branched dibasic acid metabolism